ModelinRefCondition_gdp_c (bgoli/cbmpy-dev), a genome-scale metabolic model of an organism or community that the file does not name: subsystems with one or two reactions
The model file names no subsystems; reactions are grouped by the subsystem or pathway that their identifiers have in BiGG, VMH, KEGG or MetaCyc, so a group may be only a fragment of its pathway.

Nucleotide Metabolism
- ATP + Ammonium + UTP → ADP + 2 H+ + Phosphate + CTP in the cytosol. CTP synthase (NH3) (EC 6.3.4.2), no gene assigned.

Peptidoglycan biosynthesis
- Undecaprenyl-diphospho-N-acetylmuramoyl-(N-acetylglucosamine)-L-ala-D-glu-meso-2,6-diaminopimeloyl-D-ala-D-ala → H+ + Peptidoglycan subunit of Synechocystis sp. PCC8603 + Undecaprenyl diphosphate in the cytosol. Peptidoglycan subunit synthesis Synechocystis sp. PCC6803, no gene assigned.
- Peptidoglycan subunit of Synechocystis sp. PCC8603 [cytosol] → Peptidoglycan subunit of Synechocystis sp. PCC8603 [periplasm]. Flypase, no gene assigned.

Vitamin B6 metabolism
- O2 + Pyridoxine ⇌ Hydrogen peroxide + Pyridoxal in the cytosol. pyridoxine oxidase (EC 1.1.3.12, 1.4.3.5), no gene assigned.
- O2 + Pyridoxine 5'-phosphate ⇌ Hydrogen peroxide + Pyridoxal 5'-phosphate in the cytosol. pyridoxine 5'-phosphate oxidase, no gene assigned.

Butanoate metabolism
- H2O + NADP+ + Succinic semialdehyde ⇌ 2 H+ + NADPH + Succinate in the cytosol. succinate-semialdehyde dehydrogenase (NADP) reversible, no gene assigned.
- CO2 + H2O ⇌ H+ + Bicarbonate in the cytosol. HCO3 equilibration reaction (EC 4.2.1.1), no gene assigned.

Glyoxylate Metabolism
- ATP + (R)-Glycerate → ADP + H+ + 3-Phospho-D-glycerate in the cytosol. glycerate kinase (EC 2.7.1.31), no gene assigned.
- H+ + 2 Glyoxylate → CO2 + 2-Hydroxy-3-oxopropanoate in the cytosol. glyoxalate carboligase (EC 4.1.1.47), no gene assigned.

Cofactor biosynthesis: Vitamin B12
- H2O + S-Adenosyl-L-methionine + Precorrin 5 → H+ + Acetate + S-Adenosyl-L-homocysteine + Precorrin 6A in the cytosol. Precorrin 5 <=> Precorrin 6X (EC 2.1.1.152), no gene assigned.
- H+ + Precorrin 8 → Hydrogenobyrinate in the cytosol. precorrin-8X methylmutase (EC 5.4.99.61), no gene assigned.

Tetrahydrobiopterin
- 2-Amino-4-hydroxy-6-(erythro-1,2,3-trihydroxypropyl)dihydropteridine triphosphate → Inorganic triphosphate + 6-Pyruvoyl-5,6,7,8-tetrahydropterin in the cytosol. 6-pyruvoyltetrahydropterin synthase (EC 4.2.3.12), no gene assigned.

ROS Detoxification
- 2 Hydrogen peroxide → O2 + 2 H2O in the cytosol. catalase (EC 1.11.1.21, 1.11.1.6), no gene assigned.

Heme Degradation
- 5 H+ + 3 O2 + 3 NADPH + Protoheme → 3 H2O + 3 NADP+ + Biliverdin + Fe2+ + Carbon monoxide in the cytosol. Heme oxygenase 1 (EC 1.14.99.3), no gene assigned.
- H+ + NADPH + Biliverdin → NADP+ + Bilirubin in the cytosol. Nad(p)h biliverdin reductase (EC 1.3.1.24), no gene assigned.

PHB byosynthesis
- H+ + NADPH + Acetoacetyl-CoA → NADP+ + (R)-3-Hydroxybutyryl-CoA in the cytosol. acetoacetyl CoA reductase (EC 1.1.1.36), no gene assigned.
- (R)-3-Hydroxybutyryl-CoA + Growing PHB granule → CoA + PHB granule in the cytosol. PHB synthetasa, no gene assigned.

Respiration
- ATP + Diphosphate ⇌ ADP + Inorganic triphosphate in the cytosol. polyphosphate kinase, no gene assigned.

Carbon fixation
- O2 + D-Ribulose 1,5-bisphosphate → 2 H+ + 3-Phospho-D-glycerate + 2-Phosphoglycolate in the cytosol. Ribulose-bisphosphate carboxylase (EC 1.13.11, 4.1.1.39), no gene assigned.

TCA cycle
- NAD+ + Dihydrolipoamide ⇌ H+ + NADH + Lipoamide in the cytosol. Pyruvate dehydrogenase (dihydrolipoamide dehydrogenase) reversible (EC 1.8.1, 1.8.1.4), no gene assigned.

Amino Acid Metabolism
- NAD+ + H2O + L-Glutamate 5-semialdehyde → 2 H+ + NADH + L-Glutamate in the cytosol. puta3 (EC 1.2.1.88, 1.5.1.12), no gene assigned.

Sulfur Cysteine and methionine metabolism
- 8 H+ + 6 Reduced ferredoxin + Sulfite → 3 H2O + 6 Oxidized ferredoxin + Hydrogen sulfide in the cytosol. ferredoxin-sulfite reductase (EC 1.8.7.1), no gene assigned.

Nucleotides
- ATP + dIDP ⇌ ADP + dITP in the cytosol. nucleoside-diphosphate kinase (ATP_dIDP) (EC 2.7.4.6), no gene assigned.
- ATP + H+ + Sulfate → Diphosphate + Adenosine 5'-phosphosulfate in the cytosol. sulfate adenylyltransferase (EC 2.7.7.4), no gene assigned.

cyanophycin metabolism
- 2 H2O + Cyanophycin (multi-Larginyl-poli [L--aspartic acid]) polimer (n+2) → L-Aspartate + L-Arginine + Cyanophycin (multi-Larginyl-poli [L--aspartic acid]) polimer (n) in the cytosol. Cyanophycinase, no gene assigned.
- 2 ATP + L-Aspartate + L-Arginine + Cyanophycin (multi-Larginyl-poli [L--aspartic acid]) polimer (n) → 2 ADP + 2 H+ + 2 Phosphate + Cyanophycin (multi-Larginyl-poli [L--aspartic acid]) polimer (n+2) in the cytosol. Cyanophycin sinthetase, no gene assigned.

Central Metabolism
- FAD [cytosol] + Glycerol 3-phosphate [cytosol] → Dihydroxyacetone phosphate [cytosol] + FADH2 [extracellular space]. glycerol-3-phosphate dehydrogenase (FAD) (EC 1.1.5.3, 1.1.99.5), no gene assigned.
- CO2 + H2O + D-Ribulose 1,5-bisphosphate → 2 H+ + 2 3-Phospho-D-glycerate in the cytosol. ribulose-bisphosphate carboxylase (EC 4.1.1.39), no gene assigned.

Steroid biosynthesis
- Squalene → Diploptene in the cytosol. squalene mutase (cyclizing) (EC 5.4.99.17), no gene assigned.
- H2O + Squalene → Diplopterol in the cytosol. squalene mutase (cyclizing) (EC 4.2.1.129), no gene assigned.

Purine metabolism
- ATP + IDP ⇌ ADP + ITP in the cytosol. nucleoside-diphosphate kinase (ATP_IDP) (EC 2.7.4.6), no gene assigned.
- Diphosphate + 5-Amino-1-(5-Phospho-D-ribosyl)imidazole-4-carboxamide ⇌ 5-Phospho-alpha-D-ribose 1-diphosphate + C04051 in the cytosol. adenine phosphoribosyltransferase (EC 2.4.2.7), no gene assigned.

Sterol Metabolism
- H+ + NADPH + 2 Farnesyl diphosphate → NADP+ + 2 Diphosphate + Squalene in the cytosol. Squalene synthase (EC 2.5.1.21), no gene assigned.

beta-Alanine metabolism
- NAD+ + H2O + beta-Aminopropion aldehyde → 2 H+ + NADH + beta-Alanine in the cytosol. beta-Aminopropion aldehyde_NAD+ oxidoreductase, no gene assigned.

Pyridoxine Metabolism
- 0.5 O2 + 2 H2O + Ammonium + Pyridoxal ⇌ 2 Hydrogen peroxide + Pyridoxamine in the cytosol. pyridoxal oxidase (EC 1.4.3.5), no gene assigned.

NAD Metabolism
- H+ + 5-Phospho-alpha-D-ribose 1-diphosphate + Nicotinamide → Diphosphate + NMN in the cytosol. NMN synthetase (EC 2.4.2.12), no gene assigned.
- ATP + H2O + L-Glutamine + Deamino-NAD+ → H+ + NAD+ + Diphosphate + L-Glutamate + AMP in the cytosol. NAD synthase (glutamine-hydrolysing) (EC 6.3.5.1), no gene assigned.

Pyrimidine metabolism
- H+ + Phosphoenolpyruvate + IDP → Pyruvate + ITP in the cytosol. pyruvate kinase(5) (EC 2.7.1.40), no gene assigned.
- H+ + H2O + CTP → Ammonium + UTP in the cytosol. dCTP deaminase (EC 3.5.4.13), no gene assigned.

Hydrogen production
- H+ + NADPH ⇌ NADP+ + H2 in the cytosol. Bidirectional [NiFe] Hydrogenase (EC 1.12.1.3, 1.12.1.5), no gene assigned.

Gluconeogenesis
- H+ + Pyruvate + Lipoamide → CO2 + S-Acetyldihydrolipoamide in the cytosol. pyruvate dehydrogenase (lipoamide) (EC 1.2.4.1), no gene assigned.
- CoA + S-Acetyldihydrolipoamide ⇌ Acetyl-CoA + Dihydrolipoamide in the cytosol. pyruvate dehydrogenase (dihydrolipoamide) reversible (EC 2.3.1.12, 2.3.1.168), no gene assigned.

Glycine, serine, alanine, and threonine metabolism
- ATP + L-Aspartate → ADP + 4-Phospho-L-aspartate in the cytosol. aspartate kinase, irreversible, no gene assigned.
- NAD+ + L-Homoserine ⇌ H+ + NADH + L-Aspartate 4-semialdehyde in the cytosol. homoserine dehydrogenase (NADH), no gene assigned.

Polyprenyl Metabolism
- Farnesyl diphosphate + 7 Isopentenyl diphosphate → 7 Diphosphate + all trans Decaprenyl diphosphate in the cytosol. decaprenyl synthase (EC 2.5.1.91), no gene assigned.
- Isopentenyl diphosphate + all trans Decaprenyl diphosphate → Diphosphate + Undecaprenyl diphosphate in the cytosol. undecaprenyl-diphosphate synthase, no gene assigned.

Phenylalanine metabolism
- O2 + Phenylpyruvate → CO2 + 2-Hydroxyphenylacetate in the cytosol. Phenylpyruvate_oxygen oxidoreductase (hydroxylating,decarboxylating) (EC 1.13.11.27), no gene assigned.

Transport, Outer Membrane
- Bicarbonate [extracellular space] ⇌ Bicarbonate [periplasm]. Bicarbonate transport via diffusion (extracellular to periplasm), no gene assigned.

Glycogen and sucrose metabolism
- D-Fructose 6-phosphate + UDPglucose → H+ + UDP + Sucrose 6-phosphate in the cytosol. sucrose phosphate synthase (EC 2.4.1.14), no gene assigned.
- H2O + Sucrose 6-phosphate → Phosphate + Sucrose in the cytosol. sucrose-phosphate phosphatase (EC 3.1.3.24), no gene assigned.

Tyrosine metabolism
- H+ + 3,4-Dihydroxymandelaldehyde + NADH ⇌ 3,4-Dihydroxyphenylethyleneglycol + NAD+ in the cytosol. 3,4-Dihydroxyphenylethyleneglycol_NAD+ oxidoreductase (EC 1.1.1.1), no gene assigned.
- 3-(4-Hydroxyphenyl)pyruvate + O2 → CO2 + Homogentisate in the cytosol. 4-Hydroxyphenylpyruvate_oxygen oxidoreductase (EC 1.13.11.27), no gene assigned.

Cholesterol metabolism
- Farnesyl diphosphate + Isopentenyl diphosphate → Diphosphate + Geranylgeranyl diphosphate in the cytosol. farnesyltranstransferase (EC 2.5.1.29), no gene assigned.

Thiamin Biosynthesis
- Oxidized ferredoxin + L-Cysteine + L-Tyrosine + 1-deoxy-D-xylulose → H+ + CO2 + H2O + Pyruvate + Ammonium + Reduced ferredoxin + 4-Hydroxy-benzyl alcohol + 4-Methyl-5-(2-hydroxyethyl)-thiazole in the cytosol. thiazole synthesis from xylulose, no gene assigned.

Thiamine metabolism
- 2 H+ + 5-amino-1-(5-phospho-D-ribosyl)imidazole → Phosphate + 4-Amino-5-hydroxymethyl-2-methylpyrimidine + Glycolaldehyde in the cytosol. 4-amino-5-hydroxymethyl-2-methylpyrimidine synthetase, no gene assigned.

CoA Biosynthesis
- ATP + L-Cysteine + D-4'-Phosphopantothenate → H+ + Diphosphate + AMP + N-((R)-4-Phosphopantothenoyl)-L-cysteine in the cytosol. 4'-Phosphopantothenate:L-cysteine ligase (EC 6.3.2, 6.3.2.5), no gene assigned.

Transport, extracellular
- Carbon monoxide [extracellular space] ⇌ Carbon monoxide [periplasm]. co transport via diffusion (extracellular to periplasm), no gene assigned.

Urea cycle/amino group metabolism
- H2O + L-Arginine → Urea + Ornithine in the cytosol. arginase (EC 3.5.3.1), no gene assigned.

Calvin cycle/Pentose phosphate pathway
- ATP + D-Ribulose 5-phosphate → ADP + H+ + D-Ribulose 1,5-bisphosphate in the cytosol. phosphoribulokinase (EC 2.7.1.19), no gene assigned.

Folate biosynthesis
- Dihydroneopterin → Glycolaldehyde + 2-Amino-4-hydroxy-6-hydroxymethyl-7,8-dihydropteridine in the cytosol. dihydroneopterin aldolase, no gene assigned.
- 4-Aminobenzoate + 2-Amino-4-hydroxy-6-hydroxymethyl-7,8-dihydropteridine → H2O + Dihydropteroate in the cytosol. Dihydropteroate synthase, no gene assigned.

Biomass and maintenance functions
- ATP + H2O → ADP + Phosphate + H+ in the cytosol. Nucleoside-triphosphatase (ATP) (EC 3.6.1.15, 3.6.1.3, 3.6.1.5), no gene assigned.

Galactose metabolism
- H+ + UTP + D-Glucose 1-phosphate ⇌ Diphosphate + UDPglucose in the cytosol. UTP-glucose-1-phosphate uridylyltransferase, no gene assigned.
- ATP + D-Galactose → ADP + H+ + alpha-D-Galactose 1-phosphate in the cytosol. galactokinase, no gene assigned.

IMP Biosynthesis
- CO2 + 5-amino-1-(5-phospho-D-ribosyl)imidazole ⇌ H+ + 5-amino-1-(5-phospho-D-ribosyl)imidazole-4-carboxylate in the cytosol. phosphoribosylaminoimidazole carboxylase (EC 4.1.1.21), no gene assigned.

Transport, ABC system
- ATP [cytosol] + H2O [cytosol] + Urea [periplasm] → ADP [cytosol] + H+ [cytosol] + Phosphate [cytosol] + Urea [cytosol]. Urea transport via ABC system (periplasm), no gene assigned.

Vitamin B12 metabolism
- H+ + L-Threonine O-3-phosphate → CO2 + D-1-Aminopropan-2-ol O-phosphate in the cytosol. threonine-phosphate decarboxylase, no gene assigned.

COA SYNTHESIS
- ATP + H+ + Pantetheine 4'-phosphate ⇌ Diphosphate + Dephospho-CoA in the cytosol. pantetheine-phosphate adenylyltransferase, no gene assigned.

Tryptophan metabolism
- NAD+ + H2O + Indole-3-acetaldehyde → 2 H+ + NADH + Indole-3-acetate in the cytosol. aldehyde dehydrogenase (indole-3-acetaldehyde, NAD) (EC 1.2.1.3), no gene assigned.

Peptidoglycan Metabolism
- ATP + D-Alanyl-D-alanine + Reduced ferredoxin + UDP-N-acetylmuramoyl-L-alanyl-gamma-D-glutamyl-L-lysine → ADP + Phosphate + Oxidized ferredoxin + UDP-N-acetylmuramoyl-L-alanyl-gamma-D-glutamyl-L-lysyl-D-alanyl-D-alanine in the cytosol. UDP-N-acetylmuramoyl-L-alanyl-D-glutamyl-L-lysyl-D-alanyl-D-alanine synthetase (gamma-glutamate) (EC 6.3.2.10), no gene assigned.

Glutathione metabolism
- Hydrogen peroxide + 2 Reduced glutathione ⇌ 2 H2O + Oxidized glutathione in the cytosol. glutathione peridoxase, no gene assigned.
- H2O + Reduced glutathione → L-Glutamate + Cys-Gly in the cytosol. glutathione hydralase (periplasmic) (EC 3.4.19, 3.4.19.13), no gene assigned.

Glycine and Serine Metabolism
- NAD+ + 3-Phospho-D-glycerate → H+ + NADH + 3-Phosphohydroxypyruvate in the cytosol. phosphoglycerate dehydrogenase reversible (EC 1.1.1.95), no gene assigned.
- 5,6,7,8-Tetrahydrofolate + L-Serine ⇌ H2O + Glycine + 5,10-Methylenetetrahydrofolate in the cytosol. glycine hydroxymethyltransferase, reversible (EC 2.1.2.1), no gene assigned.

Cofactor and Prosthetic Group Biosynthesis, Porphyrin and Chlorophyll Metabolism
- ATP + H2O + Co2+ + Hydrogenobyrinate a,c diamide → ADP + 2 H+ + Phosphate + Cob(II)yrinate a,c diamide in the cytosol. cobaltochelatase (EC 6.6.1.2), no gene assigned.

Heme synthesis
- L-Glutamate 1-semialdehyde → 5-Amino-4-oxopentanoate in the cytosol. glutamate-1-semialdehyde aminotransferase, no gene assigned.

Inositol phosphate metabolism
- D-Glucose 6-phosphate → 1D-myo-Inositol 1-phosphate in the cytosol. myo-Inositol-1-phosphate synthase (EC 5.5.1.4), no gene assigned.

Terpenoid Biosynthesis
- 3 H+ + 3 NADPH + Geranylgeranyl diphosphate → 3 NADP+ + Phytyl diphosphate in the cytosol. geranylgeranyl diphosphate reductase (EC 1.3.1.83), no gene assigned.

Phenylalanine, tyrosine and tryptophan biosynthesis
- chorismate + Ammonium → H+ + Pyruvate + H2O + Anthranilate in the cytosol. Anthranilate synthase 2 (EC 4.1.3.27), no gene assigned.

Glycerolipid metabolism
- NAD+ + H2O + D-Glyceraldehyde ⇌ 2 H+ + NADH + (R)-Glycerate in the cytosol. D-Glyceraldehyde dehydrogenase (EC 1.2.1.3), no gene assigned.

Phylloquinone biosynthesis
- S-Adenosyl-L-methionine + Demethylphylloquinone → H+ + S-Adenosyl-L-homocysteine + Phylloquinone in the cytosol. demethylphylloquinone methyltransferase (EC 2.1.1.163), no gene assigned.

Glycine, serine and threonine metabolism
- L-Serine → Pyruvate + Ammonium in the cytosol. L-serine ammonia-lyase (EC 4.3.1.15, 4.3.1.17, 4.3.1.19), no gene assigned.

Methionine and cysteine metabolism
- Acetyl-CoA + L-Serine → CoA + O-Acetyl-L-serine in the cytosol. serine O-acetyltransferase, irreversible, no gene assigned.

Purine synthesis
- ATP + Glycine + 5-Phospho-beta-D-ribosylamine → ADP + H+ + Phosphate + N1-(5-Phospho-D-ribosyl)glycinamide in the cytosol. phosphoribosylglycinamide synthetase, no gene assigned.
- ATP + L-Aspartate + 5-amino-1-(5-phospho-D-ribosyl)imidazole-4-carboxylate ⇌ ADP + H+ + Phosphate + (S)-2-[5-Amino-1-(5-phospho-D-ribosyl)imidazole-4-carboxamido]succinate in the cytosol. phosphoribosylaminoimidazolesuccinocarboxamide synthase, no gene assigned.

UREA CYCLE
- 2 H+ + H2O + Urea → CO2 + 2 Ammonium in the cytosol. urease (EC 3.5.1.5), no gene assigned.

Photorespiration/Glyoxylate Degredation
- H+ + Oxalate → CO2 + Formate in the cytosol. oxalate decarboxylase (EC 4.1.1.2), no gene assigned.

Transport: Thylakoid Membrane
- O2 [thylakoid lumen] ⇌ O2 [cytosol]. O2 transport (diffusion), lumen, no gene assigned.
- H2O [thylakoid lumen] ⇌ H2O [cytosol]. H2O transport via diffusion (tilacoid), no gene assigned.

Aminosugar metabolism
- H2O + UDP-N-acetyl-D-glucosamine ⇌ H+ + UDP + N-Acetyl-D-mannosamine in the cytosol. UDP-N-acetyl-D-glucosamine 2-epimerase (Hydrolysis) (EC 3.2.1.183, 5.1.3.14, 5.1.3.7), no gene assigned.

Carbohydrate Metabolism
- (S)-2-Acetolactate + H+ ⇌ CO2 + R-Acetoin in the cytosol. Acetolactate decarboxylase (EC 4.1.1.5), no gene assigned.